Toluene degradation, Aminobenzoate degradation in an organism or community that the file does not name
Subsystem of Automatically generated from KEGG database (eljungqvist/eciGEL), a genome-scale metabolic model of an organism or community that the file does not name. It holds 3 reactions and 2 genes.

1. 4-hydroxybenzaldehyde:NAD+ oxidoreductase (R01293), EC 1.2.1.28, 1.2.1.64
   H2O + NAD+ + 4-Hydroxybenzaldehyde => NADH + 2 H+ + 4-Hydroxybenzoate  (cytosol)
   Genes: IB49_05715
   Note: Included by getKEGGModelForOrganism (using HMMs)

2. 4-hydroxybenzaldehyde:NADP+ oxidoreductase (R01294), EC 1.2.1.7, 1.2.1.96
   H2O + NADP+ + 4-Hydroxybenzaldehyde => NADPH + 2 H+ + 4-Hydroxybenzoate  (cytosol)
   Genes: IB49_01455
   Note: Included by getKEGGModelForOrganism (using HMMs)

3. Benzaldehyde:NAD+ oxidoreductase (R01419), EC 1.2.1.28
   H2O + NAD+ + Benzaldehyde => NADH + 2 H+ + Benzoate  (cytosol)
   Genes: IB49_05715
   Note: Included by getKEGGModelForOrganism (using HMMs)